methanol oxidation to formaldehyde IV in an organism or community that the file does not name
Subsystem of miBC2022_Anaerocaecibacter_muris_CLA_AA_M11-draft (thh32/MiMiC2), a genome-scale metabolic model of an organism or community that the file does not name. It holds 3 reactions and 1 gene.

1. hydrogen-peroxide:hydrogen-peroxide oxidoreductase, EC 1.11.1.6, 1.11.1.21
   2 H2O2 → 2 H2O + O2  (cytosol)
   Genes: NODE_5_length_175385_cov_428.275281_82488_84125

2. methanol:hydrogen-peroxide oxidoreductase, EC 1.11.1.6, 1.11.1.21
   H2O2 + Methanol → 2 H2O + Formaldehyde  (cytosol)
   Genes: NODE_5_length_175385_cov_428.275281_82488_84125

3. Hydorogen-peroxide:hydrogen-peroxide oxidoreductase, EC 1.11.1.6, 1.11.1.21
   4 O2 + 2 3-Hydroxyanthranilate → 2 H+ + 2 H2O2 + 2 O2- + Cinnavalininate  (cytosol)
   Genes: NODE_5_length_175385_cov_428.275281_82488_84125